formaldehyde oxidation II (glutathione-dependent) in Pseudomonas putida KT2440
Subsystem of Generated from BioCyc Pathway/Genome Database (SystemsBioinformatics/pub-data), a genome-scale metabolic model of Pseudomonas putida KT2440. It holds 4 reactions and 2 genes.
The model file names no subsystems; reactions are grouped by the subsystem or pathway that their identifiers have in BiGG, VMH, KEGG or MetaCyc, so a group may be only a fragment of its pathway.

1. S-(hydroxymethyl)glutathione synthase (RXN-2961), EC 4.4.1.22
   S-(hydroxymethyl)glutathione <=> formaldehyde + glutathione  (CCO-CYTOSOL)
   Note: BIOCYC: RXN-2961

2. RXN-2962-S-HYDROXYMETHYLGLUTATHIONE/NAD//CPD-548/NADH/PROTON.52., EC 1.1.1.284
   S-(hydroxymethyl)glutathione + NAD+ => S-formylglutathione + NADH + H+  (CCO-CYTOSOL)
   Genes: PP_1616
   Note: BIOCYC: RXN-2962

3. S-Formylglutathione hydrolase (S-FORMYLGLUTATHIONE-HYDROLASE-RXN), EC 3.1.2.12
   S-formylglutathione + H2O => formate + glutathione + H+  (CCO-CYTOSOL)
   Genes: PP_1617
   Note: BIOCYC: S-FORMYLGLUTATHIONE-HYDROLASE-RXN

4. RXN-2962-S-HYDROXYMETHYLGLUTATHIONE/NADP//CPD-548/NADPH/PROTON.54., EC 1.1.1.284
   S-(hydroxymethyl)glutathione + NADP+ => S-formylglutathione + NADPH + H+  (CCO-CYTOSOL)
   Genes: PP_1616
   Note: BIOCYC: RXN-2962

Genes: PP_1617, PP_1616